Tyrosine, Tryptophan, and Phenylalanine Metabolism in an organism or community that the file does not name
Subsystem of GCF_001421705 (apachecolab/GEM-Generation-Pipeline), a genome-scale metabolic model of an organism or community that the file does not name. It holds 22 reactions and 31 genes.
The model file names no subsystems; reactions are grouped by the subsystem or pathway that their identifiers have in BiGG, VMH, KEGG or MetaCyc, so a group may be only a fragment of its pathway.

- H2O + Indole 3 acetaldehyde + NADP+ -> 2 H+ + Indole 3 acetate + NADPH in the cytosol. Aldehyde dehydrogenase  indole 3 acetaldehyde  NADP (EC 1.2.1.5), encoded by WP_055835035.1 or WP_055835392.1. MetaNetX MNXR95746.
- H2O + 2 Phenylacetamide -> Ammonium + Phenylacetic acid in the cytosol. Amidase (EC 3.5.1.11, 3.5.1.4), encoded by WP_055836510.1 or WP_055842457.1 or WP_236698387.1. KEGG R02540; MetaNetX MNXR95813.
- D-Erythrose 4-phosphate + H2O + Phosphoenolpyruvate -> 2-Dehydro-3-deoxy-D-arabino-heptonate 7-phosphate + Phosphate in the cytosol. 3-deoxy-D-arabino-heptulosonate 7-phosphate synthetase (EC 2.5.1.54), encoded by WP_055843144.1. Rhea 14717, 14718; KEGG R01826; MetaNetX MNXR97218.
- 2-Dehydro-3-deoxy-D-arabino-heptonate 7-phosphate -> 3-Dehydroquinate + Phosphate in the cytosol. 3-dehydroquinate synthase (EC 4.2.3.4), encoded by WP_236698433.1. Rhea 21968, 21969; KEGG R03083; MetaNetX MNXR97447.
- 3-Dehydroquinate -> 3-Dehydroshikimate + H2O in the cytosol. 3-dehydroquinate dehydratase, irreversible (EC 4.2.1.10), encoded by WP_055838264.1 or WP_055839424.1. Rhea 21096, 21097; KEGG R03084; MetaNetX MNXR97449.
- 3-Dehydroshikimate + H+ + NADPH <-> NADP+ + Shikimate in the cytosol. Shikimate dehydrogenase (EC 1.1.1.25, 1.1.1.282), encoded by WP_055841928.1 or WP_201781889.1. Rhea 17737, 17738; KEGG R02413; MetaNetX MNXR104378.
- ATP + Shikimate -> ADP + H+ + Shikimate 5-phosphate in the cytosol. Shikimate kinase (EC 2.7.1.71), encoded by WP_055840497.1. Rhea 13121, 13122; KEGG R02412; MetaNetX MNXR104379.
- Phosphoenolpyruvate + Shikimate 5-phosphate <-> 5-O-(1-Carboxyvinyl)-3-phosphoshikimate + Phosphate in the cytosol. 3-phosphoshikimate 1-carboxyvinyltransferase (EC 2.5.1.19), encoded by WP_055833823.1. Rhea 21256, 21257; KEGG R03460; MetaNetX MNXR103226.
- 5-O-(1-Carboxyvinyl)-3-phosphoshikimate -> Chorismate + Phosphate in the cytosol. Chorismate synthase (EC 4.2.3.5), encoded by WP_055842059.1. Rhea 21020, 21021; KEGG R01714; MetaNetX MNXR96709.
- Chorismate + L-Glutamine -> Anthranilate + L-Glutamate + H+ + Pyruvate in the cytosol. Anthranilate synthase (EC 4.1.3.27), encoded by WP_201781846.1 or (WP_055837133.1 and WP_201781846.1). Rhea 21732, 21733; KEGG R00986; MetaNetX MNXR95843.
- Anthranilate + 5-Phospho-alpha-D-ribose 1-diphosphate -> Diphosphate + N-(5-Phospho-D-ribosyl)anthranilate in the cytosol. Anthranilate phosphoribosyltransferase (EC 2.4.2.18), encoded by WP_055833264.1 or WP_055837171.1. Rhea 11768, 11769; KEGG R01073; MetaNetX MNXR95842.
- N-(5-Phospho-D-ribosyl)anthranilate -> 1-(2-Carboxyphenylamino)-1-deoxy-D-ribulose 5-phosphate in the cytosol. Phosphoribosylanthranilate isomerase (irreversible) (EC 5.3.1.24), encoded by WP_055843410.1. Rhea 21540, 21541; KEGG R03509; MetaNetX MNXR103156.
- 1-(2-Carboxyphenylamino)-1-deoxy-D-ribulose 5-phosphate + H+ -> C'-(3-Indolyl)-glycerol 3-phosphate + CO2 + H2O in the cytosol. Indole-3-glycerol-phosphate synthase (EC 4.1.1.48), encoded by WP_055837174.1. Rhea 23476, 23477; KEGG R03508; MetaNetX MNXR100814.
- C'-(3-Indolyl)-glycerol 3-phosphate + L-Serine -> Glyceraldehyde 3-phosphate + H2O + L-Tryptophan in the cytosol. Tryptophan synthase (indoleglycerol phosphate) (EC 4.2.1.20), encoded by WP_055843411.1 or WP_055843413.1. Rhea 10532, 10533; KEGG R02722; MetaNetX MNXR104343.
- C'-(3-Indolyl)-glycerol 3-phosphate -> Glyceraldehyde 3-phosphate + Indole in the cytosol. Tryptophan synthase (indoleglycerol phosphate) (EC 4.1.2.8, 4.2.1.20), encoded by WP_055843411.1 or WP_055843413.1. Rhea 14081, 14082; KEGG R02340; MetaNetX MNXR99889.
- Indole + L-Serine -> H2O + L-Tryptophan in the cytosol. Tryptophan synthase (indole) (EC 4.2.1.122, 4.2.1.20), encoded by WP_055843411.1. Rhea 26434, 26435; KEGG R00674; MetaNetX MNXR104946.
- 2-Oxoglutarate + L-Phenylalanine <-> L-Glutamate + Phenylpyruvate in the cytosol. Phenylalanine transaminase (EC 2.6.1.1, 2.6.1.5, 2.6.1.57, 2.6.1.9), encoded by WP_055834398.1 or WP_055835503.1 or WP_055835752.1 or WP_055837938.1 or WP_055838809.1 or WP_055843374.1. Rhea 25152, 25153; KEGG R00694; MetaNetX MNXR126234.
- 2-Oxoglutarate + L-Tyrosine <-> 3-(4-Hydroxyphenyl)pyruvate + L-Glutamate in the cytosol. Tyrosine transaminase (EC 2.6.1.1, 2.6.1.5, 2.6.1.57, 2.6.1.9), encoded by WP_055834398.1 or WP_055835503.1 or WP_055835752.1 or WP_055837938.1 or WP_055838809.1 or WP_055843374.1. Rhea 15093, 15094; KEGG R00734; MetaNetX MNXR105000.
- 3-(4-Hydroxyphenyl)pyruvate + L-Glutamate -> 2-Oxoglutarate + L-Tyrosine in the cytosol. Tyrosine transaminase  irreversible (EC 2.6.1.1, 2.6.1.5, 2.6.1.57, 2.6.1.9), encoded by WP_055834398.1. Rhea 15093, 15094; KEGG R00734; MetaNetX MNXR105000.
- Chorismate -> Prephenate in the cytosol. Chorismate mutase (EC 5.4.99.5), encoded by WP_055833818.1. Rhea 13897, 13898; KEGG R01715; MetaNetX MNXR96708.
- NAD+ + Prephenate -> 3-(4-Hydroxyphenyl)pyruvate + CO2 + NADH in the cytosol. Prephenate dehydrogenase (EC 1.3.1.12), encoded by WP_055833821.1 or WP_055834151.1. Rhea 13869, 13870; KEGG R01728; MetaNetX MNXR103121.
- H+ + Prephenate -> CO2 + H2O + Phenylpyruvate in the cytosol. Prephenate dehydratase (EC 4.2.1.51, 4.2.1.91), encoded by WP_055833818.1. Rhea 21648, 21649; KEGG R01373; MetaNetX MNXR126086.

Genes: WP_055835035.1, WP_055835392.1, WP_055836510.1, WP_055842457.1, WP_236698387.1, WP_055833264.1, WP_055837171.1, WP_201781846.1, WP_055837133.1, WP_055833818.1, WP_055842059.1, WP_055843144.1, WP_236698433.1, WP_055838264.1, WP_055839424.1, WP_055837174.1, WP_055834398.1, WP_055835503.1, WP_055835752.1, WP_055837938.1, WP_055838809.1, WP_055843374.1, WP_055833821.1, WP_055834151.1, WP_055843410.1, WP_055833823.1, WP_055841928.1, WP_201781889.1, WP_055840497.1, WP_055843411.1, WP_055843413.1